bin_086 (David-Lee86/min-com-choc): L-tyrosine biosynthesis I
Organism: an organism or community that the file does not name
3 reactions and 3 genes.

1. L-Tyrosine:2-oxoglutarate aminotransferase
   L-tyrosine + 2-oxoglutarate <=> 3-(4-hydroxyphenyl)pyruvate + L-glutamate  (cytosol)
   Genes: (bin_086_contig5_1341_2564_+) or (bin_086_contig4_28065_29597_-)

2. Chorismate pyruvatemutase
   chorismate => prephenate  (cytosol)

3. prephenate dehydrogenase (NAD+)
   prephenate + NAD+ => 3-(4-hydroxyphenyl)pyruvate + CO2 + NADH  (cytosol)
   Genes: bin_086_contig4_510321_511697_-